Steroid metabolism in Salmonella enterica subsp enterica serovar Agona str 72 A 52
Subsystem of AGORA2 Salmonella enterica subsp enterica serovar Agona str 72 A 52, a genome-scale metabolic model of Salmonella enterica subsp enterica serovar Agona str 72 A 52, version 2.01. It holds 4 reactions and 6 genes.

reaction | equation | compartment | EC | gene rule | PMID
CE5166OR: 3alpha,7alpha,24-trihydroxy-5beta-cholestanoyl-CoA oxidoreductase (NAD) | 25(S)-trihydroxycoprostanoyl-CoA + Nicotinamide adenine dinucleotide <=> 3a,7a-Dihydroxy-5b-24-oxocholestanoyl-CoA + proton + Nicotinamide adenine dinucleotide - reduced | cytosol | - | SA72_RS17920 or SA72_RS12290 | -
CHEAH: cholesterol ester acylhydrolase | Water + cholesterol ester <=> R total 2 position + cholesterol + proton | cytosol | - | WP_000210991.1 | -
DOCTNKI: 11-Deoxycorticosterone ketol-isomerase | 11-deoxycorticosterone <=> 20-Hydroxy-3-oxopregn-4-en-21-al | cytosol | - | WP_000724126.1 or SA72_RS08090 | -
STS1: Steryl-Sulfatase | 3beta-hydroxyandrost-5-en-17-one 3-sulfate(1-) + Water => 3beta-hydroxyandrost-5-en-17-one + proton + sulfate | cytosol | 3.1.6.2 | SA72_RS09320 | -